Reactions with no subsystem in Homo sapiens (part 1 of 5)
Subsystem of ecModel_batch (SysBioChalmers/EnzymeConstrained_humanModels), a genome-scale metabolic model of Homo sapiens. It holds 1978 reactions and 1978 genes.

reaction | equation | compartment | EC | gene rule | PMID
draw_prot_A1L3X0 | 33.3559 prot_pool → prot_A1L3X0 | extracellular | - | ELOVL7 | -
draw_prot_A2A3K4 | 84.456 prot_pool → prot_A2A3K4 | extracellular | - | PTPDC1 | -
draw_prot_A2RU49 | 41.9327 prot_pool → prot_A2RU49 | extracellular | - | HYKK | -
draw_prot_A5YM72 | 88.484 prot_pool → prot_A5YM72 | extracellular | - | CARNS1 | -
draw_prot_A6NK58 | 25.1952 prot_pool → prot_A6NK58 | extracellular | - | LIPT2 | -
draw_prot_B0YJ81 | 32.3875 prot_pool → prot_B0YJ81 | extracellular | - | HACD1 | -
draw_prot_B5MD39 | 24.1018 prot_pool → prot_B5MD39 | extracellular | - | GGTLC3 | -
draw_prot_O00116 | 72.911 prot_pool → prot_O00116 | extracellular | - | AGPS | -
draw_prot_O00141 | 48.9419 prot_pool → prot_O00141 | extracellular | - | SGK1 | -
draw_prot_O00142 | 31.0045 prot_pool → prot_O00142 | extracellular | - | TK2 | -
draw_prot_O00154 | 41.7957 prot_pool → prot_O00154 | extracellular | - | ACOT7 | -
draw_prot_O00204 | 41.3074 prot_pool → prot_O00204 | extracellular | - | SULT2B1 | -
draw_prot_O00217 | 23.7049 prot_pool → prot_O00217 | extracellular | - | NDUFS8 | -
draw_prot_O00219 | 62.9977 prot_pool → prot_O00219 | extracellular | - | HAS3 | -
draw_prot_O00311 | 63.8876 prot_pool → prot_O00311 | extracellular | - | CDC7 | -
draw_prot_O00329 | 119.478 prot_pool → prot_O00329 | extracellular | - | PIK3CD | -
draw_prot_O00338 | 34.8797 prot_pool → prot_O00338 | extracellular | - | SULT1C2 | -
draw_prot_O00400 | 60.9083 prot_pool → prot_O00400 | extracellular | - | SLC33A1 | -
draw_prot_O00408 | 105.716 prot_pool → prot_O00408 | extracellular | - | PDE2A | -
draw_prot_O00411 | 138.62 prot_pool → prot_O00411 | extracellular | - | POLRMT | -
draw_prot_O00429 | 81.8765 prot_pool → prot_O00429 | extracellular | - | DNM1L | -
draw_prot_O00443 | 190.678 prot_pool → prot_O00443 | extracellular | - | PIK3C2A | -
draw_prot_O00444 | 108.971 prot_pool → prot_O00444 | extracellular | - | PLK4 | -
draw_prot_O00459 | 81.5447 prot_pool → prot_O00459 | extracellular | - | PIK3R2 | -
draw_prot_O00462 | 100.894 prot_pool → prot_O00462 | extracellular | - | MANBA | -
draw_prot_O00469 | 84.6845 prot_pool → prot_O00469 | extracellular | - | PLOD2 | -
draw_prot_O00483 | 9.36975 prot_pool → prot_O00483 | extracellular | - | COXFA4 | -
draw_prot_O00506 | 48.1112 prot_pool → prot_O00506 | extracellular | - | STK25 | -
draw_prot_O00519 | 63.0654 prot_pool → prot_O00519 | extracellular | - | FAAH | -
draw_prot_O00743 | 35.1439 prot_pool → prot_O00743 | extracellular | - | PPP6C | -
draw_prot_O00746 | 20.6585 prot_pool → prot_O00746 | extracellular | - | NME4 | -
draw_prot_O00748 | 61.8064 prot_pool → prot_O00748 | extracellular | - | CES2 | -
draw_prot_O00750 | 184.766 prot_pool → prot_O00750 | extracellular | - | PIK3C2B | -
draw_prot_O00754 | 113.743 prot_pool → prot_O00754 | extracellular | - | MAN2B1 | -
draw_prot_O00763 | 276.539 prot_pool → prot_O00763 | extracellular | - | ACACB | -
draw_prot_O00764 | 35.102 prot_pool → prot_O00764 | extracellular | - | PDXK | -
draw_prot_O00767 | 41.5222 prot_pool → prot_O00767 | extracellular | - | SCD | -
draw_prot_O14494 | 32.1557 prot_pool → prot_O14494 | extracellular | - | PLPP1 | -
draw_prot_O14495 | 35.1157 prot_pool → prot_O14495 | extracellular | - | PLPP3 | -
draw_prot_O14521 | 17.0429 prot_pool → prot_O14521 | extracellular | - | SDHD | -
draw_prot_O14548 | 12.6145 prot_pool → prot_O14548 | extracellular | - | COX7A2L | -
draw_prot_O14561 | 17.4172 prot_pool → prot_O14561 | extracellular | - | NDUFAB1 | -
draw_prot_O14578 | 231.429 prot_pool → prot_O14578 | extracellular | - | CIT | -
draw_prot_O14595 | 30.6638 prot_pool → prot_O14595 | extracellular | - | CTDSP2 | -
draw_prot_O14684 | 17.1022 prot_pool → prot_O14684 | extracellular | - | PTGES | -
draw_prot_O14686 | 593.388 prot_pool → prot_O14686 | extracellular | - | KMT2D | -
draw_prot_O14717 | 44.5961 prot_pool → prot_O14717 | extracellular | - | TRDMT1 | -
draw_prot_O14730 | 59.0924 prot_pool → prot_O14730 | extracellular | - | RIOK3 | -
draw_prot_O14732 | 31.3207 prot_pool → prot_O14732 | extracellular | - | IMPA2 | -
draw_prot_O14733 | 47.4846 prot_pool → prot_O14733 | extracellular | - | MAP2K7 | -
draw_prot_O14734 | 35.914 prot_pool → prot_O14734 | extracellular | - | ACOT8 | -
draw_prot_O14735 | 23.5387 prot_pool → prot_O14735 | extracellular | - | CDIPT | -
draw_prot_O14757 | 54.4331 prot_pool → prot_O14757 | extracellular | - | CHEK1 | -
draw_prot_O14772 | 66.5982 prot_pool → prot_O14772 | extracellular | - | FPGT | -
draw_prot_O14773 | 61.2474 prot_pool → prot_O14773 | extracellular | - | TPP1 | -
draw_prot_O14792 | 35.7727 prot_pool → prot_O14792 | extracellular | - | HS3ST1 | -
draw_prot_O14802 | 155.64 prot_pool → prot_O14802 | extracellular | - | POLR3A | -
draw_prot_O14832 | 38.5378 prot_pool → prot_O14832 | extracellular | - | PHYH | -
draw_prot_O14841 | 137.456 prot_pool → prot_O14841 | extracellular | - | OPLAH | -
draw_prot_O14880 | 16.5161 prot_pool → prot_O14880 | extracellular | - | MGST3 | -
draw_prot_O14920 | 86.5632 prot_pool → prot_O14920 | extracellular | - | IKBKB | -
draw_prot_O14936 | 105.122 prot_pool → prot_O14936 | extracellular | - | CASK | -
draw_prot_O14939 | 105.986 prot_pool → prot_O14939 | extracellular | - | PLD2 | -
draw_prot_O14949 | 9.90623 prot_pool → prot_O14949 | extracellular | - | UQCRQ | -
draw_prot_O14957 | 6.56958 prot_pool → prot_O14957 | extracellular | - | UQCR11 | -
draw_prot_O14965 | 45.8089 prot_pool → prot_O14965 | extracellular | - | AURKA | -
draw_prot_O14975 | 70.3115 prot_pool → prot_O14975 | extracellular | - | SLC27A2 | -
draw_prot_O14976 | 143.19 prot_pool → prot_O14976 | extracellular | - | GAK | -
draw_prot_O14983 | 110.251 prot_pool → prot_O14983 | extracellular | - | ATP2A1 | -
draw_prot_O15021 | 284.376 prot_pool → prot_O15021 | extracellular | - | MAST4 | -
draw_prot_O15047 | 186.033 prot_pool → prot_O15047 | extracellular | - | SETD1A | -
draw_prot_O15056 | 165.537 prot_pool → prot_O15056 | extracellular | - | SYNJ2 | -
draw_prot_O15067 | 144.733 prot_pool → prot_O15067 | extracellular | - | PFAS | -
draw_prot_O15111 | 84.6389 prot_pool → prot_O15111 | extracellular | - | CHUK | -
draw_prot_O15120 | 30.9141 prot_pool → prot_O15120 | extracellular | - | AGPAT2 | -
draw_prot_O15121 | 37.8657 prot_pool → prot_O15121 | extracellular | - | DEGS1 | -
draw_prot_O15146 | 97.0556 prot_pool → prot_O15146 | extracellular | - | MUSK | -
draw_prot_O15160 | 39.2494 prot_pool → prot_O15160 | extracellular | - | POLR1C | -
draw_prot_O15194 | 31.1284 prot_pool → prot_O15194 | extracellular | - | CTDSPL | -
draw_prot_O15217 | 25.7038 prot_pool → prot_O15217 | extracellular | - | GSTA4 | -
draw_prot_O15228 | 77.1871 prot_pool → prot_O15228 | extracellular | - | GNPAT | -
draw_prot_O15239 | 8.0723 prot_pool → prot_O15239 | extracellular | - | NDUFA1 | -
draw_prot_O15254 | 77.6285 prot_pool → prot_O15254 | extracellular | - | ACOX3 | -
draw_prot_O15264 | 42.0892 prot_pool → prot_O15264 | extracellular | - | MAPK13 | -
draw_prot_O15269 | 52.7434 prot_pool → prot_O15269 | extracellular | - | SPTLC1 | -
draw_prot_O15270 | 62.9236 prot_pool → prot_O15270 | extracellular | - | SPTLC2 | -
draw_prot_O15294 | 116.924 prot_pool → prot_O15294 | extracellular | - | OGT | -
draw_prot_O15297 | 66.6747 prot_pool → prot_O15297 | extracellular | - | PPM1D | -
draw_prot_O15305 | 28.0818 prot_pool → prot_O15305 | extracellular | - | ENSG00000140650 | -
draw_prot_O15318 | 25.9141 prot_pool → prot_O15318 | extracellular | - | POLR3G | -
draw_prot_O15327 | 104.737 prot_pool → prot_O15327 | extracellular | - | INPP4B | -
draw_prot_O15342 | 9.37428 prot_pool → prot_O15342 | extracellular | - | ATP6V0E1 | -
draw_prot_O15355 | 59.271 prot_pool → prot_O15355 | extracellular | - | PPM1G | -
draw_prot_O15357 | 138.598 prot_pool → prot_O15357 | extracellular | - | INPPL1 | -
draw_prot_O15382 | 44.2874 prot_pool → prot_O15382 | extracellular | - | BCAT2 | -
draw_prot_O15460 | 60.9013 prot_pool → prot_O15460 | extracellular | - | P4HA2 | -
draw_prot_O15466 | 43.8944 prot_pool → prot_O15466 | extracellular | - | ST8SIA5 | -
draw_prot_O15488 | 55.1834 prot_pool → prot_O15488 | extracellular | - | GYG2 | -
draw_prot_O15498 | 22.4173 prot_pool → prot_O15498 | extracellular | - | YKT6 | -
draw_prot_O15504 | 44.8712 prot_pool → prot_O15504 | extracellular | - | NUP42 | -
draw_prot_O15514 | 16.3111 prot_pool → prot_O15514 | extracellular | - | POLR2D | -
draw_prot_O15530 | 63.1512 prot_pool → prot_O15530 | extracellular | - | PDPK1 | -
draw_prot_O43172 | 58.4486 prot_pool → prot_O43172 | extracellular | - | PRPF4 | -
draw_prot_O43174 | 56.1982 prot_pool → prot_O43174 | extracellular | - | CYP26A1 | -
draw_prot_O43175 | 56.65 prot_pool → prot_O43175 | extracellular | - | PHGDH | -
draw_prot_O43181 | 20.1078 prot_pool → prot_O43181 | extracellular | - | NDUFS4 | -
draw_prot_O43187 | 69.4328 prot_pool → prot_O43187 | extracellular | - | IRAK2 | -
draw_prot_O43252 | 70.8324 prot_pool → prot_O43252 | extracellular | - | PAPSS1 | -
draw_prot_O43283 | 108.295 prot_pool → prot_O43283 | extracellular | - | MAP3K13 | -
draw_prot_O43286 | 45.1181 prot_pool → prot_O43286 | extracellular | - | B4GALT5 | -
draw_prot_O43292 | 67.6228 prot_pool → prot_O43292 | extracellular | - | GPAA1 | -
draw_prot_O43293 | 52.5351 prot_pool → prot_O43293 | extracellular | - | DAPK3 | -
draw_prot_O43306 | 130.614 prot_pool → prot_O43306 | extracellular | - | ADCY6 | -
draw_prot_O43314 | 140.405 prot_pool → prot_O43314 | extracellular | - | PPIP5K2 | -
draw_prot_O43318 | 67.1956 prot_pool → prot_O43318 | extracellular | - | MAP3K7 | -
draw_prot_O43353 | 61.1945 prot_pool → prot_O43353 | extracellular | - | RIPK2 | -
draw_prot_O43426 | 173.102 prot_pool → prot_O43426 | extracellular | - | SYNJ1 | -
draw_prot_O43463 | 47.907 prot_pool → prot_O43463 | extracellular | - | SUV39H1 | -
draw_prot_O43488 | 39.5887 prot_pool → prot_O43488 | extracellular | - | AKR7A2 | -
draw_prot_O43505 | 47.1187 prot_pool → prot_O43505 | extracellular | - | B4GAT1 | -
draw_prot_O43520 | 143.694 prot_pool → prot_O43520 | extracellular | - | ATP8B1 | -
draw_prot_O43529 | 42.2064 prot_pool → prot_O43529 | extracellular | - | CHST10 | -
draw_prot_O43570 | 39.4506 prot_pool → prot_O43570 | extracellular | - | CA12 | -
draw_prot_O43674 | 21.7501 prot_pool → prot_O43674 | extracellular | - | NDUFB5 | -
draw_prot_O43676 | 11.4018 prot_pool → prot_O43676 | extracellular | - | NDUFB3 | -
draw_prot_O43677 | 8.73419 prot_pool → prot_O43677 | extracellular | - | NDUFC1 | -
draw_prot_O43678 | 10.9215 prot_pool → prot_O43678 | extracellular | - | NDUFA2 | -
draw_prot_O43683 | 122.374 prot_pool → prot_O43683 | extracellular | - | BUB1 | -
draw_prot_O43688 | 32.5735 prot_pool → prot_O43688 | extracellular | - | PLPP2 | -
draw_prot_O43708 | 24.2121 prot_pool → prot_O43708 | extracellular | - | GSTZ1 | -
draw_prot_O43741 | 30.302 prot_pool → prot_O43741 | extracellular | - | PRKAB2 | -
draw_prot_O43747 | 91.3508 prot_pool → prot_O43747 | extracellular | - | AP1G1 | -
draw_prot_O43766 | 41.9106 prot_pool → prot_O43766 | extracellular | - | LIAS | -
draw_prot_O43776 | 62.9423 prot_pool → prot_O43776 | extracellular | - | NARS1 | -
draw_prot_O43781 | 65.7132 prot_pool → prot_O43781 | extracellular | - | DYRK3 | -
draw_prot_O43820 | 46.5008 prot_pool → prot_O43820 | extracellular | - | HYAL3 | -
draw_prot_O43822 | 28.3401 prot_pool → prot_O43822 | extracellular | - | CFAP410 | -
draw_prot_O43837 | 42.1833 prot_pool → prot_O43837 | extracellular | - | IDH3B | -
draw_prot_O43865 | 58.9508 prot_pool → prot_O43865 | extracellular | - | AHCYL1 | -
draw_prot_O43909 | 104.748 prot_pool → prot_O43909 | extracellular | - | EXTL3 | -
draw_prot_O43920 | 12.5174 prot_pool → prot_O43920 | extracellular | - | NDUFS5 | -
draw_prot_O43924 | 17.4198 prot_pool → prot_O43924 | extracellular | - | PDE6D | -
draw_prot_O60218 | 36.0191 prot_pool → prot_O60218 | extracellular | - | AKR1B10 | -
draw_prot_O60243 | 48.2257 prot_pool → prot_O60243 | extracellular | - | HS6ST1 | -
draw_prot_O60266 | 128.959 prot_pool → prot_O60266 | extracellular | - | ADCY3 | -
draw_prot_O60285 | 74.3048 prot_pool → prot_O60285 | extracellular | - | NUAK1 | -
draw_prot_O60307 | 143.137 prot_pool → prot_O60307 | extracellular | - | MAST3 | -
draw_prot_O60312 | 167.687 prot_pool → prot_O60312 | extracellular | - | ATP10A | -
draw_prot_O60331 | 73.2594 prot_pool → prot_O60331 | extracellular | - | PIP5K1C | -
draw_prot_O60346 | 184.671 prot_pool → prot_O60346 | extracellular | - | PHLPP1 | -
draw_prot_O60427 | 51.9637 prot_pool → prot_O60427 | extracellular | - | FADS1 | -
draw_prot_O60476 | 73.0028 prot_pool → prot_O60476 | extracellular | - | MAN1A2 | -
draw_prot_O60488 | 79.1872 prot_pool → prot_O60488 | extracellular | - | ACSL4 | -
draw_prot_O60503 | 150.699 prot_pool → prot_O60503 | extracellular | - | ADCY9 | -
draw_prot_O60512 | 43.9278 prot_pool → prot_O60512 | extracellular | - | B4GALT3 | -
draw_prot_O60513 | 40.0406 prot_pool → prot_O60513 | extracellular | - | B4GALT4 | -
draw_prot_O60547 | 41.9492 prot_pool → prot_O60547 | extracellular | - | GMDS | -
draw_prot_O60566 | 119.544 prot_pool → prot_O60566 | extracellular | - | BUB1B | -
draw_prot_O60568 | 84.7844 prot_pool → prot_O60568 | extracellular | - | PLOD3 | -
draw_prot_O60658 | 93.3032 prot_pool → prot_O60658 | extracellular | - | PDE8A | -
draw_prot_O60671 | 31.8269 prot_pool → prot_O60671 | extracellular | - | RAD1 | -
draw_prot_O60673 | 352.773 prot_pool → prot_O60673 | extracellular | - | REV3L | -
draw_prot_O60674 | 130.672 prot_pool → prot_O60674 | extracellular | - | JAK2 | -
draw_prot_O60701 | 55.0235 prot_pool → prot_O60701 | extracellular | - | UGDH | -
draw_prot_O60725 | 31.9377 prot_pool → prot_O60725 | extracellular | - | ICMT | -
draw_prot_O60729 | 56.801 prot_pool → prot_O60729 | extracellular | - | CDC14B | -
draw_prot_O60733 | 89.9023 prot_pool → prot_O60733 | extracellular | - | PLA2G6 | -
draw_prot_O60762 | 29.634 prot_pool → prot_O60762 | extracellular | - | DPM1 | -
draw_prot_O60825 | 58.4762 prot_pool → prot_O60825 | extracellular | - | PFKFB2 | -
draw_prot_O60906 | 47.6452 prot_pool → prot_O60906 | extracellular | - | SMPD2 | -
draw_prot_O60909 | 41.972 prot_pool → prot_O60909 | extracellular | - | B4GALT2 | -
draw_prot_O60911 | 37.3289 prot_pool → prot_O60911 | extracellular | - | CTSV | -
draw_prot_O75061 | 99.9958 prot_pool → prot_O75061 | extracellular | - | DNAJC6 | -
draw_prot_O75063 | 46.4321 prot_pool → prot_O75063 | extracellular | - | FAM20B | -
draw_prot_O75106 | 83.6727 prot_pool → prot_O75106 | extracellular | - | AOC2 | -
draw_prot_O75116 | 160.898 prot_pool → prot_O75116 | extracellular | - | ROCK2 | -
draw_prot_O75147 | 206.945 prot_pool → prot_O75147 | extracellular | - | OBSL1 | -
draw_prot_O75185 | 103.186 prot_pool → prot_O75185 | extracellular | - | ATP2C2 | -
draw_prot_O75191 | 58.3817 prot_pool → prot_O75191 | extracellular | - | XYLB | -
draw_prot_O75192 | 28.353 prot_pool → prot_O75192 | extracellular | - | PEX11A | -
draw_prot_O75223 | 21.0074 prot_pool → prot_O75223 | extracellular | - | GGCT | -
draw_prot_O75251 | 23.5635 prot_pool → prot_O75251 | extracellular | - | NDUFS7 | -
draw_prot_O75306 | 52.5453 prot_pool → prot_O75306 | extracellular | - | NDUFS2 | -
draw_prot_O75319 | 38.9385 prot_pool → prot_O75319 | extracellular | - | DUSP11 | -
draw_prot_O75348 | 13.7574 prot_pool → prot_O75348 | extracellular | - | ATP6V1G1 | -
draw_prot_O75354 | 53.2456 prot_pool → prot_O75354 | extracellular | - | ENTPD6 | -
draw_prot_O75355 | 59.1045 prot_pool → prot_O75355 | extracellular | - | ENTPD3 | -
draw_prot_O75356 | 47.5167 prot_pool → prot_O75356 | extracellular | - | ENTPD5 | -
draw_prot_O75365 | 19.5346 prot_pool → prot_O75365 | extracellular | - | PTP4A3 | -
draw_prot_O75380 | 13.7114 prot_pool → prot_O75380 | extracellular | - | NDUFS6 | -
draw_prot_O75385 | 112.631 prot_pool → prot_O75385 | extracellular | - | ULK1 | -
draw_prot_O75390 | 51.712 prot_pool → prot_O75390 | extracellular | - | CS | -
draw_prot_O75414 | 21.1421 prot_pool → prot_O75414 | extracellular | - | NME6 | -
draw_prot_O75417 | 289.617 prot_pool → prot_O75417 | extracellular | - | POLQ | -
draw_prot_O75438 | 6.96113 prot_pool → prot_O75438 | extracellular | - | NDUFB1 | -
draw_prot_O75460 | 109.734 prot_pool → prot_O75460 | extracellular | - | ERN1 | -
draw_prot_O75489 | 30.2412 prot_pool → prot_O75489 | extracellular | - | NDUFS3 | -
draw_prot_O75509 | 71.8444 prot_pool → prot_O75509 | extracellular | - | TNFRSF21 | -
draw_prot_O75521 | 43.5847 prot_pool → prot_O75521 | extracellular | - | ECI2 | -
draw_prot_O75575 | 16.8708 prot_pool → prot_O75575 | extracellular | - | CRCP | -
draw_prot_O75582 | 89.8644 prot_pool → prot_O75582 | extracellular | - | RPS6KA5 | -
draw_prot_O75600 | 45.2849 prot_pool → prot_O75600 | extracellular | - | GCAT | -
draw_prot_O75608 | 24.6695 prot_pool → prot_O75608 | extracellular | - | LYPLA1 | -
draw_prot_O75676 | 85.6051 prot_pool → prot_O75676 | extracellular | - | RPS6KA4 | -
draw_prot_O75688 | 52.6421 prot_pool → prot_O75688 | extracellular | - | PPM1B | -
draw_prot_O75694 | 155.198 prot_pool → prot_O75694 | extracellular | - | NUP155 | -
draw_prot_O75716 | 34.6557 prot_pool → prot_O75716 | extracellular | - | STK16 | -
draw_prot_O75752 | 39.5114 prot_pool → prot_O75752 | extracellular | - | B3GALNT1 | -
draw_prot_O75828 | 30.85 prot_pool → prot_O75828 | extracellular | - | CBR3 | -
draw_prot_O75844 | 54.8121 prot_pool → prot_O75844 | extracellular | - | ZMPSTE24 | -
draw_prot_O75845 | 35.3004 prot_pool → prot_O75845 | extracellular | - | SC5D | -
draw_prot_O75874 | 46.6587 prot_pool → prot_O75874 | extracellular | - | IDH1 | -
draw_prot_O75891 | 98.8282 prot_pool → prot_O75891 | extracellular | - | ALDH1L1 | -
draw_prot_O75907 | 55.278 prot_pool → prot_O75907 | extracellular | - | DGAT1 | -
draw_prot_O75911 | 33.5481 prot_pool → prot_O75911 | extracellular | - | DHRS3 | -
draw_prot_O75936 | 44.7144 prot_pool → prot_O75936 | extracellular | - | BBOX1 | -
draw_prot_O75947 | 18.491 prot_pool → prot_O75947 | extracellular | - | ATP5PD | -
draw_prot_O75962 | 346.897 prot_pool → prot_O75962 | extracellular | - | TRIO | -
draw_prot_O75964 | 11.4283 prot_pool → prot_O75964 | extracellular | - | ATP5MG | -
draw_prot_O76062 | 46.4056 prot_pool → prot_O76062 | extracellular | - | TM7SF2 | -
draw_prot_O76083 | 68.4921 prot_pool → prot_O76083 | extracellular | - | PDE9A | -
draw_prot_O94766 | 37.1216 prot_pool → prot_O94766 | extracellular | - | B3GAT3 | -
draw_prot_O94768 | 42.3437 prot_pool → prot_O94768 | extracellular | - | STK17B | -
draw_prot_O94777 | 9.31222 prot_pool → prot_O94777 | extracellular | - | DPM2 | -
draw_prot_O94804 | 112.134 prot_pool → prot_O94804 | extracellular | - | STK10 | -
draw_prot_O94806 | 100.47 prot_pool → prot_O94806 | extracellular | - | PRKD3 | -
draw_prot_O94808 | 76.9298 prot_pool → prot_O94808 | extracellular | - | GFPT2 | -
draw_prot_O94921 | 53.0563 prot_pool → prot_O94921 | extracellular | - | CDK14 | -
draw_prot_O94923 | 70.1001 prot_pool → prot_O94923 | extracellular | - | GLCE | -
draw_prot_O94925 | 73.4605 prot_pool → prot_O94925 | extracellular | - | GLS | -
draw_prot_O95059 | 13.6929 prot_pool → prot_O95059 | extracellular | - | RPP14 | -
draw_prot_O95139 | 15.489 prot_pool → prot_O95139 | extracellular | - | NDUFB6 | -
draw_prot_O95167 | 9.27878 prot_pool → prot_O95167 | extracellular | - | NDUFA3 | -
draw_prot_O95168 | 15.2085 prot_pool → prot_O95168 | extracellular | - | NDUFB4 | -
draw_prot_O95169 | 21.7656 prot_pool → prot_O95169 | extracellular | - | NDUFB8 | -
draw_prot_O95178 | 12.0583 prot_pool → prot_O95178 | extracellular | - | NDUFB2 | -
draw_prot_O95278 | 37.1572 prot_pool → prot_O95278 | extracellular | - | EPM2A | -
draw_prot_O95292 | 27.2281 prot_pool → prot_O95292 | extracellular | - | VAPB | -
draw_prot_O95298 | 14.1874 prot_pool → prot_O95298 | extracellular | - | NDUFC2 | -
draw_prot_O95299 | 40.7502 prot_pool → prot_O95299 | extracellular | - | NDUFA10 | -
draw_prot_O95336 | 27.5467 prot_pool → prot_O95336 | extracellular | - | PGLS | -
draw_prot_O95340 | 69.5001 prot_pool → prot_O95340 | extracellular | - | PAPSS2 | -
draw_prot_O95372 | 24.7368 prot_pool → prot_O95372 | extracellular | - | LYPLA2 | -
draw_prot_O95382 | 142.595 prot_pool → prot_O95382 | extracellular | - | MAP3K6 | -
draw_prot_O95394 | 59.8513 prot_pool → prot_O95394 | extracellular | - | PGM3 | -
draw_prot_O95395 | 50.8631 prot_pool → prot_O95395 | extracellular | - | GCNT3 | -
draw_prot_O95427 | 105.809 prot_pool → prot_O95427 | extracellular | - | PIGN | -
draw_prot_O95455 | 40.2133 prot_pool → prot_O95455 | extracellular | - | TGDS | -
draw_prot_O95470 | 63.5232 prot_pool → prot_O95470 | extracellular | - | SGPL1 | -
draw_prot_O95477 | 254.3 prot_pool → prot_O95477 | extracellular | - | ABCA1 | -
draw_prot_O95479 | 88.8921 prot_pool → prot_O95479 | extracellular | - | H6PD | -
draw_prot_O95544 | 49.2278 prot_pool → prot_O95544 | extracellular | - | NADK | -
draw_prot_O95573 | 80.4192 prot_pool → prot_O95573 | extracellular | - | ACSL3 | -
draw_prot_O95602 | 194.809 prot_pool → prot_O95602 | extracellular | - | POLR1A | -
draw_prot_O95674 | 51.4174 prot_pool → prot_O95674 | extracellular | - | CDS2 | -
draw_prot_O95677 | 69.5045 prot_pool → prot_O95677 | extracellular | - | EYA4 | -
draw_prot_O95747 | 58.0217 prot_pool → prot_O95747 | extracellular | - | OXSR1 | -
draw_prot_O95749 | 34.8704 prot_pool → prot_O95749 | extracellular | - | GGPS1 | -
draw_prot_O95819 | 142.1 prot_pool → prot_O95819 | extracellular | - | MAP4K4 | -
draw_prot_O95822 | 55.0029 prot_pool → prot_O95822 | extracellular | - | MLYCD | -
draw_prot_O95835 | 126.869 prot_pool → prot_O95835 | extracellular | - | LATS1 | -
draw_prot_O95848 | 24.1181 prot_pool → prot_O95848 | extracellular | - | NUDT14 | -
draw_prot_O95861 | 33.392 prot_pool → prot_O95861 | extracellular | - | BPNT1 | -
draw_prot_O95864 | 52.2587 prot_pool → prot_O95864 | extracellular | - | FADS2 | -
draw_prot_O95989 | 19.4707 prot_pool → prot_O95989 | extracellular | - | NUDT3 | -
draw_prot_O95992 | 31.7447 prot_pool → prot_O95992 | extracellular | - | CH25H | -
draw_prot_O95998 | 21.0991 prot_pool → prot_O95998 | extracellular | - | IL18BP | -
draw_prot_O96000 | 20.7765 prot_pool → prot_O96000 | extracellular | - | NDUFB10 | -
draw_prot_O96007 | 20.9438 prot_pool → prot_O96007 | extracellular | - | MOCS2 | -
draw_prot_O96013 | 64.0718 prot_pool → prot_O96013 | extracellular | - | PAK4 | -
draw_prot_O96017 | 60.9142 prot_pool → prot_O96017 | extracellular | - | CHEK2 | -
draw_prot_O96024 | 41.5366 prot_pool → prot_O96024 | extracellular | - | B3GALT4 | -
draw_prot_O96028 | 152.257 prot_pool → prot_O96028 | extracellular | - | NSD2 | -
draw_prot_P00156 | 42.7173 prot_pool → prot_P00156 | extracellular | - | MT-CYB | -
draw_prot_P00338 | 36.6884 prot_pool → prot_P00338 | extracellular | - | LDHA | -
draw_prot_P00352 | 54.8612 prot_pool → prot_P00352 | extracellular | - | ALDH1A1 | -
draw_prot_P00367 | 61.3973 prot_pool → prot_P00367 | extracellular | - | GLUD1 | -
draw_prot_P00374 | 21.4525 prot_pool → prot_P00374 | extracellular | - | DHFR | -
draw_prot_P00387 | 34.2347 prot_pool → prot_P00387 | extracellular | - | CYB5R3 | -
draw_prot_P00390 | 56.2565 prot_pool → prot_P00390 | extracellular | - | GSR | -
draw_prot_P00395 | 57.0409 prot_pool → prot_P00395 | extracellular | - | MT-CO1 | -
draw_prot_P00403 | 25.5648 prot_pool → prot_P00403 | extracellular | - | MT-CO2 | -
draw_prot_P00414 | 29.9504 prot_pool → prot_P00414 | extracellular | - | MT-CO3 | -
draw_prot_P00441 | 15.9355 prot_pool → prot_P00441 | extracellular | - | SOD1 | -
draw_prot_P00491 | 32.1176 prot_pool → prot_P00491 | extracellular | - | PNP | -
draw_prot_P00492 | 24.5791 prot_pool → prot_P00492 | extracellular | - | HPRT1 | -
draw_prot_P00505 | 47.5172 prot_pool → prot_P00505 | extracellular | - | GOT2 | -
draw_prot_P00519 | 122.872 prot_pool → prot_P00519 | extracellular | - | ABL1 | -
draw_prot_P00533 | 134.276 prot_pool → prot_P00533 | extracellular | - | EGFR | -
draw_prot_P00558 | 44.6142 prot_pool → prot_P00558 | extracellular | - | PGK1 | -
draw_prot_P00568 | 21.6346 prot_pool → prot_P00568 | extracellular | - | AK1 | -
draw_prot_P00813 | 40.764 prot_pool → prot_P00813 | extracellular | - | ADA | -
draw_prot_P00846 | 24.8171 prot_pool → prot_P00846 | extracellular | - | MT-ATP6 | -
draw_prot_P00918 | 29.2457 prot_pool → prot_P00918 | extracellular | - | CA2 | -
draw_prot_P00966 | 46.5298 prot_pool → prot_P00966 | extracellular | - | ASS1 | -
draw_prot_P02652 | 11.1748 prot_pool → prot_P02652 | extracellular | - | APOA2 | -
draw_prot_P02794 | 21.2254 prot_pool → prot_P02794 | extracellular | - | FTH1 | -
draw_prot_P03886 | 35.6603 prot_pool → prot_P03886 | extracellular | - | MT-ND1 | -
draw_prot_P03891 | 38.9607 prot_pool → prot_P03891 | extracellular | - | MT-ND2 | -
draw_prot_P03897 | 13.186 prot_pool → prot_P03897 | extracellular | - | MT-ND3 | -
draw_prot_P03901 | 10.7411 prot_pool → prot_P03901 | extracellular | - | MT-ND4L | -
draw_prot_P03905 | 51.5806 prot_pool → prot_P03905 | extracellular | - | MT-ND4 | -
draw_prot_P03915 | 67.026 prot_pool → prot_P03915 | extracellular | - | MT-ND5 | -
draw_prot_P03923 | 18.6219 prot_pool → prot_P03923 | extracellular | - | MT-ND6 | -
draw_prot_P03928 | 7.9916 prot_pool → prot_P03928 | extracellular | - | MT-ATP8 | -
draw_prot_P04035 | 97.4753 prot_pool → prot_P04035 | extracellular | - | HMGCR | -
draw_prot_P04040 | 59.7555 prot_pool → prot_P04040 | extracellular | - | CAT | -
draw_prot_P04049 | 73.051 prot_pool → prot_P04049 | extracellular | - | RAF1 | -
draw_prot_P04062 | 59.7158 prot_pool → prot_P04062 | extracellular | - | GBA1 | -
draw_prot_P04066 | 53.6883 prot_pool → prot_P04066 | extracellular | - | FUCA1 | -
draw_prot_P04075 | 39.4196 prot_pool → prot_P04075 | extracellular | - | ALDOA | -
draw_prot_P04179 | 24.7218 prot_pool → prot_P04179 | extracellular | - | SOD2 | -
draw_prot_P04180 | 49.5775 prot_pool → prot_P04180 | extracellular | - | LCAT | -
draw_prot_P04181 | 48.5343 prot_pool → prot_P04181 | extracellular | - | OAT | -
draw_prot_P04183 | 25.4685 prot_pool → prot_P04183 | extracellular | - | TK1 | -
draw_prot_P04406 | 36.0528 prot_pool → prot_P04406 | extracellular | - | GAPDH | -
draw_prot_P04424 | 51.6576 prot_pool → prot_P04424 | extracellular | - | ASL | -
draw_prot_P04626 | 137.91 prot_pool → prot_P04626 | extracellular | - | ERBB2 | -
draw_prot_P04798 | 58.1648 prot_pool → prot_P04798 | extracellular | - | CYP1A1 | -
draw_prot_P04818 | 35.7157 prot_pool → prot_P04818 | extracellular | - | TYMS | -
draw_prot_P04843 | 68.5686 prot_pool → prot_P04843 | extracellular | - | RPN1 | -
draw_prot_P04844 | 69.2832 prot_pool → prot_P04844 | extracellular | - | RPN2 | -
draw_prot_P05023 | 112.895 prot_pool → prot_P05023 | extracellular | - | ATP1A1 | -
draw_prot_P05026 | 35.0608 prot_pool → prot_P05026 | extracellular | - | ATP1B1 | -
draw_prot_P05091 | 56.3807 prot_pool → prot_P05091 | extracellular | - | ALDH2 | -
draw_prot_P05165 | 80.0583 prot_pool → prot_P05165 | extracellular | - | PCCA | -
draw_prot_P05166 | 58.2152 prot_pool → prot_P05166 | extracellular | - | PCCB | -
draw_prot_P05177 | 58.2938 prot_pool → prot_P05177 | extracellular | - | CYP1A2 | -
draw_prot_P05181 | 56.8484 prot_pool → prot_P05181 | extracellular | - | CYP2E1 | -
draw_prot_P05187 | 57.9534 prot_pool → prot_P05187 | extracellular | - | ALPP | -
draw_prot_P05413 | 14.8578 prot_pool → prot_P05413 | extracellular | - | FABP3 | -
draw_prot_P05423 | 44.3955 prot_pool → prot_P05423 | extracellular | - | POLR3D | -
draw_prot_P05496 | 14.2766 prot_pool → prot_P05496 | extracellular | - | ATP5MC1 | -
draw_prot_P06132 | 40.7866 prot_pool → prot_P06132 | extracellular | - | UROD | -
draw_prot_P06133 | 60.5119 prot_pool → prot_P06133 | extracellular | - | UGT2B4 | -
draw_prot_P06213 | 156.331 prot_pool → prot_P06213 | extracellular | - | INSR | -
draw_prot_P06241 | 60.7612 prot_pool → prot_P06241 | extracellular | - | FYN | -
draw_prot_P06280 | 48.7665 prot_pool → prot_P06280 | extracellular | - | GLA | -
draw_prot_P06493 | 34.0951 prot_pool → prot_P06493 | extracellular | - | CDK1 | -
draw_prot_P06576 | 56.5594 prot_pool → prot_P06576 | extracellular | - | ATP5F1B | -
draw_prot_P06733 | 47.1684 prot_pool → prot_P06733 | extracellular | - | ENO1 | -
draw_prot_P06737 | 97.1475 prot_pool → prot_P06737 | extracellular | - | PYGL | -
draw_prot_P06744 | 63.1464 prot_pool → prot_P06744 | extracellular | - | GPI | -
draw_prot_P06746 | 38.1772 prot_pool → prot_P06746 | extracellular | - | POLB | -
draw_prot_P06865 | 60.7021 prot_pool → prot_P06865 | extracellular | - | HEXA | -
draw_prot_P07099 | 52.9482 prot_pool → prot_P07099 | extracellular | - | EPHX1 | -
draw_prot_P07195 | 36.6381 prot_pool → prot_P07195 | extracellular | - | LDHB | -
draw_prot_P07203 | 22.088 prot_pool → prot_P07203 | extracellular | - | GPX1 | -
draw_prot_P07311 | 11.2607 prot_pool → prot_P07311 | extracellular | - | ACYP1 | -
draw_prot_P07333 | 107.983 prot_pool → prot_P07333 | extracellular | - | CSF1R | -
draw_prot_P07339 | 44.5518 prot_pool → prot_P07339 | extracellular | - | CTSD | -
draw_prot_P07602 | 58.1121 prot_pool → prot_P07602 | extracellular | - | PSAP | -
draw_prot_P07686 | 63.1107 prot_pool → prot_P07686 | extracellular | - | HEXB | -
draw_prot_P07711 | 37.5637 prot_pool → prot_P07711 | extracellular | - | CTSL | -
draw_prot_P07738 | 30.0049 prot_pool → prot_P07738 | extracellular | - | BPGM | -
draw_prot_P07741 | 19.6076 prot_pool → prot_P07741 | extracellular | - | APRT | -
draw_prot_P07814 | 170.589 prot_pool → prot_P07814 | extracellular | - | EPRS1 | -
draw_prot_P07858 | 37.8212 prot_pool → prot_P07858 | extracellular | - | CTSB | -
draw_prot_P07902 | 43.3629 prot_pool → prot_P07902 | extracellular | - | GALT | -
draw_prot_P07919 | 10.7386 prot_pool → prot_P07919 | extracellular | - | UQCRH | -
draw_prot_P07947 | 60.8005 prot_pool → prot_P07947 | extracellular | - | YES1 | -
draw_prot_P07948 | 58.5735 prot_pool → prot_P07948 | extracellular | - | LYN | -
draw_prot_P07954 | 54.6365 prot_pool → prot_P07954 | extracellular | - | FH | -
draw_prot_P08069 | 154.792 prot_pool → prot_P08069 | extracellular | - | IGF1R | -
draw_prot_P08236 | 74.7311 prot_pool → prot_P08236 | extracellular | - | GUSB | -
draw_prot_P08237 | 85.1817 prot_pool → prot_P08237 | extracellular | - | PFKM | -
draw_prot_P08243 | 64.3692 prot_pool → prot_P08243 | extracellular | - | ASNS | -
draw_prot_P08294 | 25.8508 prot_pool → prot_P08294 | extracellular | - | SOD3 | -
draw_prot_P08397 | 39.3298 prot_pool → prot_P08397 | extracellular | - | HMBS | -
draw_prot_P08559 | 43.2953 prot_pool → prot_P08559 | extracellular | - | PDHA1 | -
draw_prot_P08574 | 35.4219 prot_pool → prot_P08574 | extracellular | - | CYC1 | -
draw_prot_P08581 | 155.54 prot_pool → prot_P08581 | extracellular | - | MET | -
draw_prot_P08684 | 57.3426 prot_pool → prot_P08684 | extracellular | - | CYP3A4 | -
draw_prot_P08842 | 65.4917 prot_pool → prot_P08842 | extracellular | - | STS | -
draw_prot_P09104 | 47.2681 prot_pool → prot_P09104 | extracellular | - | ENO2 | -
draw_prot_P09110 | 44.2917 prot_pool → prot_P09110 | extracellular | - | ACAA1 | -
draw_prot_P09172 | 69.0644 prot_pool → prot_P09172 | extracellular | - | DBH | -
draw_prot_P09211 | 23.3556 prot_pool → prot_P09211 | extracellular | - | GSTP1 | -
draw_prot_P09417 | 25.7893 prot_pool → prot_P09417 | extracellular | - | QDPR | -
draw_prot_P09467 | 36.8421 prot_pool → prot_P09467 | extracellular | - | FBP1 | -
draw_prot_P09488 | 25.7115 prot_pool → prot_P09488 | extracellular | - | GSTM1 | -
draw_prot_P09543 | 47.5781 prot_pool → prot_P09543 | extracellular | - | CNP | -
draw_prot_P09601 | 32.8183 prot_pool → prot_P09601 | extracellular | - | HMOX1 | -
draw_prot_P09619 | 123.967 prot_pool → prot_P09619 | extracellular | - | PDGFRB | -
draw_prot_P09622 | 54.1766 prot_pool → prot_P09622 | extracellular | - | DLD | -
draw_prot_P09668 | 37.3932 prot_pool → prot_P09668 | extracellular | - | CTSH | -
draw_prot_P09669 | 8.78138 prot_pool → prot_P09669 | extracellular | - | COX6C | -
draw_prot_P09848 | 218.585 prot_pool → prot_P09848 | extracellular | - | LCT | -
draw_prot_P09884 | 165.911 prot_pool → prot_P09884 | extracellular | - | POLA1 | -
draw_prot_P09917 | 77.9824 prot_pool → prot_P09917 | extracellular | - | ALOX5 | -
draw_prot_P09960 | 69.2845 prot_pool → prot_P09960 | extracellular | - | LTA4H | -
draw_prot_P09972 | 39.4555 prot_pool → prot_P09972 | extracellular | - | ALDOC | -
draw_prot_P0C869 | 87.9771 prot_pool → prot_P0C869 | extracellular | - | PLA2G4B | -
draw_prot_P0CG30 | 27.5068 prot_pool → prot_P0CG30 | extracellular | - | GSTT2B | -
draw_prot_P0DMM9 | 34.1959 prot_pool → prot_P0DMM9 | extracellular | - | SULT1A3 | -
draw_prot_P0DMN0 | 34.1959 prot_pool → prot_P0DMN0 | extracellular | - | SULT1A4 | -